AGORA2 Escherichia coli 2 3916: Propanoate metabolism
Organism: Escherichia coli 2 3916
17 reactions and 31 genes.

- 2-Hydroxybutyrate + NAD+ <=> 2-Oxobutanoate + H+ + NADH in the cytosol. 2-Hydroxybutyrate:NAD+ Oxidoreductase (EC 1.1.1.27), encoded by EC23916_RS26905.
- 2-Oxobutanoate + CoA => Formate + Propanoyl-CoA in the cytosol. 2-Oxobutanoate formate lyase (EC 2.3.1.54), encoded by (EC23916_RS30705 or EC23916_RS24350 or EC23916_RS12835 or EC23916_RS13410 or EC23916_RS30005) or EC23916_RS24350.
- H2O + Oxaloacetate + Propanoyl-CoA => 2-methylcitrate(3-) + CoA + H+ in the cytosol. 2-Methylcitrate Synthase (EC 2.3.3.5), encoded by (EC23916_RS07080 or WP_001285927.1) or EC23916_RS08760.
- 2-methylcitrate(3-) => (Z)-but-2-ene-1,2,3-tricarboxylate + H2O in the cytosol. 2-methylcitrate dehydratase (EC 4.2.1.79), encoded by WP_001275859.1 or EC23916_RS07085.
- (Z)-but-2-ene-1,2,3-tricarboxylate + H2O => (2S,3R)-3-hydroxybutane-1,2,3-tricarboxylate in the cytosol. 2-methylisocitrate dehydratase (EC 4.2.1.99), no gene assigned.
- (2S,3R)-3-hydroxybutane-1,2,3-tricarboxylate <=> Pyruvate + Succinate in the cytosol. methylisocitrate lyase (EC 4.1.3.30), encoded by EC23916_RS07075 or WP_000052206.1.
- Malonyl-CoA + Pyruvate <=> Acetyl-CoA + Oxaloacetate in the cytosol. Malonyl CoA pyruvate carboxytransferase, encoded by EC23916_RS19355.
- (S)-methylmalonyl-CoA(5-) + Pyruvate <=> Oxaloacetate + Propanoyl-CoA in the cytosol. S 2 Methyl 3 oxopropanoyl CoA pyruvate carboxyltransferase, encoded by EC23916_RS19355.
- choloyl-CoA(4-) + Propanoyl-CoA <=> 3alpha,7alpha,12alpha-trihydroxy-24-oxo-5beta-cholestan-26-oyl-CoA(4-) + CoA in the cytosol. Propanoyl-CoA:acetyl-CoA C-acyltransferase, encoded by WP_001335915.1 or EC23916_RS07125.
- phosphate + Propanoyl-CoA => CoA + Propanoyl phosphate in the cytosol. Phosphate acetyltransferase (EC 2.3.1.8), encoded by EC23916_RS03980 or WP_000086723.1.
- ADP + Propanoyl phosphate <=> ATP + Propionate in the cytosol. Propionate kinase (EC 2.7.2.1), encoded by (EC23916_RS03975 or WP_000095707.1 or EC23916_RS24355) or EC23916_RS24355 or EC23916_RS24355.
- ATP + CoA + Propionate => ADP + phosphate + Propanoyl-CoA in the cytosol. Acetate Coenzyme A Ligase (ADP-Forming) (EC 6.2.1.13), encoded by EC23916_RS07090 and (WP_000078239.1 or EC23916_RS09080).
- ATP + CoA + Propionate => AMP + Propanoyl-CoA + Diphosphate in the cytosol. Acetyl Coenzyme A Synthase (Propionate) (EC 6.2.1.17), encoded by EC23916_RS07090.
- 3-hydroxypropionate + NAD+ <=> H+ + 3-oxopropanoate + NADH in the cytosol. 3-Hydroxypropionate Dehydrogenase (EC 1.1.1.59), encoded by EC23916_RS10455.
- CoA + 3-oxopropanoate + NADP+ <=> H+ + Malonyl-CoA + NADPH in the cytosol. 3-Oxopropanoate:NADP+ oxidoreductase (decarboxylating, CoA-acetylating), encoded by EC23916_RS25975 or WP_000799956.1.
- Acetoacetate + ATP + CoA => Acetoacetyl-CoA + AMP + Diphosphate in the cytosol. Acetoacetyl Coenzyme A:Acetate Coa-Transferase (EC 6.2.1.16), encoded by unknown gene and (EC23916_RS11680 or WP_001295492.1).
- Succinyl-CoA <=> (R)-methylmalonyl-CoA(5-) in the cytosol. Methylmalonyl-CoA mutase (EC 5.4.99.2), encoded by WP_000073223.1 or EC23916_RS17525.

Genes: EC23916_RS26905, EC23916_RS10455, EC23916_RS11680, WP_001295492.1, EC23916_RS07090, WP_000078239.1, EC23916_RS09080, EC23916_RS19355, WP_001275859.1, EC23916_RS07085, EC23916_RS07075, WP_000052206.1, EC23916_RS07080, WP_001285927.1, EC23916_RS08760, WP_000073223.1, EC23916_RS17525, EC23916_RS25975, WP_000799956.1, EC23916_RS30705, EC23916_RS24350, EC23916_RS12835, EC23916_RS13410, EC23916_RS30005, EC23916_RS03975, WP_000095707.1, EC23916_RS24355, WP_001335915.1, EC23916_RS07125, EC23916_RS03980, WP_000086723.1